A KEGG organism pathway
Organism: Rhodococcus sp. WMMA185 (Prokaryotes > Bacteria > Actinomycetota > Rhodococcus)
Genes are placed on KEGG's reference pathway by orthology. The organism may not use every step.

[Reactions]
* L-Selenocysteine => L-Alanine + Hydrogen selenide. L-Selenocysteine + Reduced acceptor <=> Hydrogen selenide + L-Alanine + Acceptor (R03599, EC 4.4.1.16). Catalysed by cysteine desulfurase / selenocysteine lyase: BFN03_07560, BFN03_01845.
* Selenate => Adenylyl selenate. ATP + Selenate <=> Diphosphate + Adenylyl selenate (R04929, EC 2.7.7.4). Catalysed by bifunctional enzyme CysN/CysC: BFN03_11395; sulfate adenylyltransferase subunit 1: BFN03_10395; sulfate adenylyltransferase subunit 2: BFN03_10390, BFN03_11400.
* Se-Methyl-L-selenocysteine => Methaneselenol. Se-Methyl-L-selenocysteine + H2O <=> Pyruvate + Ammonia + Methaneselenol (R09366, EC 4.4.1.1). Catalysed by cystathionine gamma-lyase: BFN03_05440.
* L-Selenocysteine => L-Selenocystathionine. O-Phosphorylhomoserine + L-Selenocysteine <=> L-Selenocystathionine + Orthophosphate (R04944, EC 2.5.1.48). Catalysed by cystathionine gamma-synthase: BFN03_02105.
* Selenohomocysteine => L-Selenomethionine. Selenohomocysteine + 5-Methyltetrahydropteroyltri-L-glutamate <=> L-Selenomethionine + Tetrahydropteroyltri-L-glutamate (R09365, EC 2.1.1.13, 2.1.1.14). Catalysed by 5-methyltetrahydrofolate--homocysteine methyltransferase: BFN03_08420; 5-methyltetrahydropteroyltriglutamate--homocysteine methyltransferase: BFN03_12940, BFN03_14010.
* L-Selenomethionine => Methaneselenol. L-Selenomethionine + H2O <=> Methaneselenol + Ammonia + 2-Oxobutanoate (R04770, EC 4.4.1.1). Catalysed by cystathionine gamma-lyase: BFN03_05440.
* L-Selenomethionine => Selenomethionyl-tRNA(Met). ATP + L-Selenomethionine + tRNA(Met) <=> AMP + Diphosphate + Selenomethionyl-tRNA(Met) (R04773, EC 6.1.1.10). Catalysed by methionyl-tRNA synthetase: BFN03_01740.
* L-Selenocysteine => L-Selenocystathionine. O-Succinyl-L-homoserine + L-Selenocysteine <=> L-Selenocystathionine + Succinate (R04946, EC 2.5.1.48). Catalysed by cystathionine gamma-synthase: BFN03_02105.
* Selenate => Selenite. Selenite + H2O + Ferricytochrome c <=> Selenate + Ferrocytochrome c (R07229, EC 1.97.1.9). Catalysed by putative selenate reductase molybdopterin-binding subunit: BFN03_15260.
* Selenite => Hydrogen selenide. Hydrogen selenide + 3 NADP+ + 3 H2O <=> Selenite + 3 NADPH + 5 H+ (R03596, EC 1.8.1.9). Catalysed by thioredoxin reductase (NADPH): BFN03_18035.
* Methylselenic acid => Methaneselenol. 2 NADPH + 2 H+ + Methylselenic acid <=> 2 NADP+ + 2 H2O + Methaneselenol (R09372, EC 1.8.1.9). Catalysed by thioredoxin reductase (NADPH): BFN03_18035.

Name of this pathway: Selenocompound metabolism - Rhodococcus sp. WMMA185
KEGG pathway rhw00450
Class: Metabolism > Metabolism of other amino acids
